Tyrosine metabolism in Danio rerio
Subsystem of Path2Models BMID000000142036, a genome-scale metabolic model of Danio rerio. It holds 53 reactions and 36 genes.
The model assigns no subsystems; reactions are grouped by the KEGG pathway of their KEGG reaction, so a group may be only a fragment of its pathway. Arrows are two-way because the pipeline did not curate directions.

- L-Dopachrome <=> 5,6-dihydroxyindole-2-carboxylate in the intracellular. L-Dopachrome delta7-delta2-isomerase (EC 5.3.3.12), encoded by dct.
- 2 H2O + indole-5,6-quinone-2-carboxylate <=> 2 H(+) + 5,6-dihydroxyindole-2-carboxylate + dioxygen in the intracellular. 5,6-Dihydroxyindole-2-carboxylate:oxygen oxidoreductase (EC 1.14.18.-), encoded by tyrp1a or tyrp1b.
- CO(2) + homogentisate <=> 3-(4-hydroxyphenyl)pyruvate + dioxygen in the intracellular. 4-Hydroxyphenylpyruvate:oxygen oxidoreductase (hydroxylating,decarboxylating) (EC 1.13.11.27), encoded by hpda or hpdb.
- 2-oxoglutarate + L-tyrosine zwitterion <=> 3-(4-hydroxyphenyl)pyruvate + L-glutamate in the intracellular. L-tyrosine:2-oxoglutarate aminotransferase (EC 2.6.1.1, 2.6.1.5, 2.6.1.57, 2.6.1.9), encoded by tat or got2b or got1 or got2a or il4i1.
- 3-(4-hydroxyphenyl)pyruvate <=> 3-(4-hydroxyphenyl)pyruvate in the intracellular. 3-(4-Hydroxyphenyl)pyruvate keto-enol-isomerase (EC 5.3.2.1), encoded by mif.
- H(+) + H2O + dioxygen + L-tyrosine zwitterion <=> H(+) + NH4(+) + 3-(4-hydroxyphenyl)pyruvate + hydrogen peroxide in the intracellular. L-Tyrosine:oxygen oxidoreductase (deaminating) (EC 1.4.3.2), encoded by il4i1 or got2b or got1 or got2a or tat.
- pyruvate + L-tyrosine zwitterion <=> 3-(4-hydroxyphenyl)pyruvate + L-alanine zwitterion in the intracellular. L-tyrosine:pyruvate aminotransferase (EC 2.6.1.58), encoded by got2b or il4i1 or got1 or got2a or tat.
- H2O + dioxygen + L-Normetanephrine <=> NH4(+) + 3-methoxy-4-hydroxyphenylglycolaldehyde + hydrogen peroxide in the intracellular. L-Normetanephrine:oxygen oxidoreductase (deaminating) (copper-containing) (EC 1.4.3.4), encoded by maoa or si:ch211-127i16.2.
- 2 H(+) + NADH(2-) + vanillylmandelate <=> 3-methoxy-4-hydroxyphenylglycolaldehyde + H2O + NAD(+) in the intracellular. 3-Methoxy-4-hydroxyphenylglycolaldehyde:NAD+ oxidoreductase (EC 1.2.1.3, 1.2.1.5), encoded by aldh3b1 or aldh1a3.
- H(+) + H(+) + vanillylmandelate + NADPH <=> 3-methoxy-4-hydroxyphenylglycolaldehyde + H2O + NADP(+) in the intracellular. 3-Methoxy-4-hydroxyphenylglycolaldehyde:NADP+ oxidoreductase (EC 1.2.1.5), encoded by aldh3b1 or aldh1a3.
- H(+) + H2O + dioxygen + Metanephrine <=> H(+) + 3-methoxy-4-hydroxyphenylglycolaldehyde + hydrogen peroxide + methylammonium in the intracellular. L-Metanephrine:oxygen oxidoreductase (deaminating) (flavin-containing) (EC 1.4.3.4), encoded by maoa or si:ch211-127i16.2.
- H2O + R-adrenaline + dioxygen <=> 3,4-dihydroxymandelaldehyde + hydrogen peroxide + methylammonium in the intracellular. 4-[(1R)-1-Hydroxy-2-(methylamino)ethyl]-1,2-benzenediol:oxygen oxidoreductase(deaminating)(flavin-containing) (EC 1.4.3.4), encoded by maoa or si:ch211-127i16.2.
- H(+) + H2O + dioxygen + noradrenaline <=> H(+) + NH4(+) + 3,4-dihydroxymandelaldehyde + hydrogen peroxide in the intracellular. 4-[(1R)-2-Amino-1-hydroxyethyl]-1,2-benzenediol:oxygen oxidoreductase(deaminating)(flavin-containing) (EC 1.4.3.4), encoded by maoa or si:ch211-127i16.2.
- H(+) + H(+) + NADH(2-) + 3,4-dihydroxymandelate <=> 3,4-dihydroxymandelaldehyde + H2O + NAD(+) in the intracellular. 3,4-Dihydroxymandelaldehyde:NAD+ oxidoreductase (EC 1.2.1.3, 1.2.1.5), encoded by aldh3b1 or aldh1a3.
- H(+) + H(+) + 3,4-dihydroxymandelate + NADPH <=> 3,4-dihydroxymandelaldehyde + H2O + NADP(+) in the intracellular. 3,4-Dihydroxymandelaldehyde:NADP+ oxidoreductase (EC 1.2.1.5), encoded by aldh3b1 or aldh1a3.
- 3,4-dihydroxyphenylethyleneglycol + NAD(+) <=> H(+) + NADH(2-) + 3,4-dihydroxymandelaldehyde in the intracellular. 3,4-dihydroxyphenylethyleneglycol:NAD+ oxidoreductase (EC 1.1.1.1), encoded by adh5.
- 2 H(+) + NADH(2-) + succinate(2-) <=> 4-oxobutanoate + H2O + NAD(+) in the intracellular. Succinate-semialdehyde:NAD+ oxidoreductase (EC 1.2.1.16, 1.2.1.24), encoded by aldh5a1.
- 2 H(+) + NADH(2-) + (3,4-dihydroxyphenyl)acetate <=> 3,4-dihydroxyphenylacetaldehyde + H2O + NAD(+) in the intracellular. 3,4-Dihydroxyphenylacetaldehyde:NAD+ oxidoreductase (EC 1.2.1.29, 1.2.1.3, 1.2.1.5), encoded by aldh3b1 or aldh1a3.
- H(+) + H(+) + NADPH + (3,4-dihydroxyphenyl)acetate <=> 3,4-dihydroxyphenylacetaldehyde + H2O + NADP(+) in the intracellular. 3,4-Dihydroxyphenylacetaldehyde:NADP+ oxidoreductase (EC 1.2.1.5), encoded by aldh3b1 or aldh1a3.
- H2O + dopamine + dioxygen <=> 3,4-dihydroxyphenylacetaldehyde + NH4(+) + hydrogen peroxide in the intracellular. 4-(2-Aminoethyl)-1,2-benzenediol:oxygen oxidoreductase(deaminating)(flavin-containing) (EC 1.4.3.21, 1.4.3.4, 1.4.3.6, 1.4.9.2), encoded by maoa or si:ch211-127i16.2 or aoc2.
- H2O + 3-methoxytyramine + dioxygen <=> NH4(+) + hydrogen peroxide + (4-hydroxy-3-methoxyphenyl)acetaldehyde in the intracellular. 3-Methoxytyramine:oxygen oxidoreductase (deaminating) (copper-containing) (EC 1.4.3.4), encoded by maoa or si:ch211-127i16.2.
- H2O + (4-hydroxy-3-methoxyphenyl)acetaldehyde + NAD(+) <=> H(+) + H(+) + NADH(2-) + homovanillate in the intracellular. 3-Methoxy-4-hydroxyphenylacetaldehyde:NAD+ oxidoreductase (EC 1.2.1.5), encoded by aldh3b1 or aldh1a3.
- H(+) + S-adenosyl-L-homocysteine + homovanillate <=> S-adenosyl-L-methionine + (3,4-dihydroxyphenyl)acetate in the intracellular. S-Adenosyl-L-methionine:catechol O-methyltransferase (EC 2.1.1.6), encoded by comta or comtb.
- 2 H(+) + S-adenosyl-L-homocysteine + L-Normetanephrine <=> H(+) + S-adenosyl-L-methionine + noradrenaline in the intracellular. S-Adenosyl-L-methionine:catechol O-methyltransferase (EC 2.1.1.6), encoded by comta or comtb.
- 2 H(+) + S-adenosyl-L-homocysteine + Metanephrine <=> H(+) + S-adenosyl-L-methionine + R-adrenaline in the intracellular. S-Adenosyl-L-methionine:catechol O-methyltransferase (EC 2.1.1.6), encoded by comta or comtb.
- H(+) + S-adenosyl-L-homocysteine + R-adrenaline <=> S-adenosyl-L-methionine + noradrenaline in the intracellular. S-Adenosyl-L-methionine:phenylethanolamine N-methyltransferase (EC 2.1.1.28), encoded by pnmt.
- 2 H(+) + S-adenosyl-L-homocysteine + vanillylmandelate <=> H(+) + S-adenosyl-L-methionine + 3,4-dihydroxymandelate in the intracellular. S-Adenosyl-L-methionine:catechol O-methyltransferase (EC 2.1.1.6), encoded by comta or comtb.
- H(+) + S-adenosyl-L-homocysteine + 3-methoxy-4-hydroxyphenylglycol <=> S-adenosyl-L-methionine + 3,4-dihydroxyphenylethyleneglycol in the intracellular. S-Adenosyl-L-methionine:catechol O-methyltransferase (EC 2.1.1.6), encoded by comta or comtb.
- H(+) + S-adenosyl-L-homocysteine + 3-methoxytyramine <=> S-adenosyl-L-methionine + dopamine in the intracellular. S-Adenosyl-L-methionine:catechol O-methyltransferase (EC 2.1.1.6), encoded by comta or comtb.
- H(+) + S-adenosyl-L-homocysteine + Hordenine <=> S-adenosyl-L-methionine + N-methyltyraminium in the intracellular. R03943 (EC 2.1.1.-), encoded by hemk1 or mettl6.
- H(+) + H2O + L-dehydroascorbate + noradrenaline <=> ascorbate + dopamine + dioxygen in the intracellular. 3,4-dihydroxyphenetylamine,ascorbate:oxygen oxidoreductase (beta-hydroxylating) (EC 1.14.17.1), encoded by dbh.
- H(+) + L-dopa zwitterion <=> CO(2) + dopamine in the intracellular. 3,4-Dihydroxy-L-phenylalanine carboxy-lyase (EC 4.1.1.25, 4.1.1.28), encoded by ddc.
- H(+) + L-tyrosine zwitterion <=> CO(2) + tyramine in the intracellular. L-tyrosine carboxy-lyase (tyramine-forming) (EC 4.1.1.25, 4.1.1.28), encoded by ddc.
- H2O + dioxygen + tyramine <=> NH4(+) + hydrogen peroxide + (4-hydroxyphenyl)acetaldehyde in the intracellular. Tyramine:oxygen oxidoreductase(deaminating)(flavin-containing) (EC 1.4.3.21, 1.4.3.22, 1.4.3.4, 1.4.3.6, 1.4.9.2), encoded by maoa or si:ch211-127i16.2 or aoc2.
- H2O + (4-hydroxyphenyl)acetaldehyde + NAD(+) <=> 2 H(+) + NADH(2-) + 4-hydroxyphenylacetate in the intracellular. 4-Hydroxyphenylacetaldehyde:NAD+ oxidoreductase (EC 1.2.1.29, 1.2.1.5, 1.2.1.53), encoded by aldh3b1 or aldh1a3.
- H2O + (4-hydroxyphenyl)acetaldehyde + NADP(+) <=> H(+) + H(+) + 4-hydroxyphenylacetate + NADPH in the intracellular. 4-Hydroxyphenylacetaldehyde:NADP+ oxidoreductase (EC 1.2.1.5), encoded by aldh3b1 or aldh1a3.
- H2O + 2,5-dihydroxybenzaldehyde + NAD(+) <=> H(+) + H(+) + NADH(2-) + 2,5-dihydroxybenzoate in the intracellular. Gentisate aldehyde:NAD+ oxidoreductase (EC 1.2.1.29, 1.2.3.1), encoded by aox6 or aox5.
- H2O + dioxygen + 2,5-dihydroxybenzaldehyde <=> H(+) + hydrogen peroxide + 2,5-dihydroxybenzoate in the intracellular. R02657 (EC 1.2.3.1), encoded by aox6 or aox5.
- H(+) + 4-maleylacetoacetate <=> homogentisate + dioxygen in the intracellular. Homogentisate:oxygen 1,2-oxidoreductase (decyclizing) (EC 1.13.11.5), encoded by hgd.
- 2 H2O + 2 indole-5,6-quinone <=> 2 5,6-dihydroxyindole + dioxygen in the intracellular. 5,6-dihydroxyindole:oxygen oxidoreductase (EC 1.14.18.1), encoded by tyr.
- L-dopa zwitterion + dioxygen + L-tyrosine zwitterion <=> L-dopaquinone zwitterion + H2O + L-dopa zwitterion in the intracellular. L-Tyrosine,L-dopa:oxygen oxidoreductase (EC 1.10.3.1, 1.14.18.1), encoded by tyr.
- 5,6,7,8-tetrahydrobiopterin + dioxygen + L-tyrosine zwitterion <=> H2O + D-erythro-7,8-dihydrobiopterin + L-dopa zwitterion in the intracellular. L-Tyrosine,tetrahydrobiopterin:oxygen oxidoreductase (3-hydroxylating) (EC 1.14.16.2), encoded by th or tyr.
- dioxygen + 2 L-tyrosine zwitterion <=> 2 L-dopa zwitterion in the intracellular. 1,2-Benzenediol:oxygen oxidoreductase (EC 1.10.3.1, 1.14.18.1), encoded by tyr or th.
- H2O + (4-hydroxy-3-methoxyphenyl)acetaldehyde + NADP(+) <=> H(+) + H(+) + homovanillate + NADPH in the intracellular. 3-Methoxy-4-hydroxyphenylacetaldehyde:NADP+ oxidoreductase (EC 1.2.1.5), encoded by aldh3b1 or aldh1a3.
- 2 H(+) + succinate(2-) + NADPH <=> 4-oxobutanoate + H2O + NADP(+) in the intracellular. Succinate-semialdehyde:NADP+ oxidoreductase (EC 1.2.1.16, 1.2.1.79), encoded by aldh5a1.
- 2 H(+) + iodide + 3,5-diiodo-L-tyrosinate(1-) <=> 3-iodo-L-tyrosine + diiodine in the intracellular. R03973 (EC 1.11.1.8), encoded by epx or tpo.
- H(+) + hydrogen peroxide + 3,5-diiodo-L-tyrosinate(1-) + 3-iodo-L-tyrosine <=> 3,3',5-triiodo-L-thyronine + 2-aminoacrylic acid + 2 H2O in the intracellular. R03953 (EC 1.11.1.8), encoded by epx or tpo.
- 2 H(+) + hydrogen peroxide + 2 3,5-diiodo-L-tyrosinate(1-) <=> 2-aminoacrylic acid + 2 H2O + thyroxine in the intracellular. R03208 (EC 1.11.1.8), encoded by epx or tpo.
- H(+) + iodide + 3-iodo-L-tyrosine <=> L-tyrosine zwitterion + diiodine in the intracellular. R03539 (EC 1.11.1.7, 1.11.1.8), encoded by epx or tpo.
- H2O + 3-fumarylpyruvate <=> H(+) + pyruvate + fumarate(2-) in the intracellular. 3-fumarylpyruvate fumarylhydrolase (EC 3.7.1.-, 3.7.1.20, 3.7.1.5), encoded by fahd1.
- H2O + 4-fumarylacetoacetate(2-) <=> H(+) + acetoacetate + fumarate(2-) in the intracellular. 4-fumarylacetoacetate fumarylhydrolase (EC 3.7.1.2), encoded by fah.
- 4-maleylacetoacetate <=> 4-fumarylacetoacetate(2-) in the intracellular. 4-Maleylacetoacetate cis-trans-isomerase (EC 5.2.1.2), encoded by gstz1.
- H(+) + CoA + p-Hydroxyphenylacetylglycine <=> glycine + 4-Hydroxyphenylacetyl-CoA in the intracellular. R04777 (EC 2.3.1.-), encoded by naa40.